Stanieria-Cyanosphaera (paromita98/RECONSTRUCTION-OF-GENOME-SCALE-METABOLIC-MODEL): 4-nitrophenol degradation I
Organism: Stanieria cyanosphaera
4 reactions and 3 genes.

1. 4-Hydroxymuconic-semialdehyde:NAD+ oxidoreductase, EC 1.2.1.61
   H2O + NAD + 4-Hydroxymuconic semialdehyde → 2 H+ + NADH + Maleylacetate  (cytosol)
   Genes: NC_019748_1_2866411_2867820 or NC_019748_1_561529_562899

2. 3-oxoadipate:NAD+ oxidoreductase, EC 1.3.1.32
   H+ + NADH + Maleylacetate → NAD + 3-Oxoadipate  (cytosol)
   Genes: NC_019748_1_2866264_2867790 or NC_019748_1_561529_562899

3. 3-oxoadipate:NADP+ oxidoreductase, EC 1.3.1.32
   H+ + NADPH + Maleylacetate → NADP + 3-Oxoadipate  (cytosol)
   Genes: NC_019748_1_2866264_2867790 or NC_019748_1_561529_562899

4. maleylacetate reductase, EC 1.3.1.32
   H+ + NADH + 5-Methylmaleylacetate → NAD + 2-Methyl-3-oxoadipate  (cytosol)
   Genes: NC_019748_1_2866264_2867790 or NC_019748_1_561529_562899

Genes: NC_019748_1_2866264_2867790, NC_019748_1_561529_562899, NC_019748_1_2866411_2867820